One subsystem of KBase model GCF_001543265.1, a genome-scale metabolic model of Pseudomonas fragi: 5 reactions and 4 genes.
The model file names no subsystems; reactions are grouped by the subsystem or pathway that their identifiers have in BiGG, VMH, KEGG or MetaCyc, so a group may be only a fragment of its pathway.

- APS + trdrd -> AMP + H+ + Sulfite + trdox in the cytosol. AMP,sulfite:thioredoxin-disulfide oxidoreductase(adenosine-5'-phosphosulfate-forming) (EC 1.8.4.10), encoded by AV641_RS06275.
- HCN + H2S2O3 <-> H+ + Sulfite + Thiocyanate in the cytosol. thiosulfate:cyanide sulfurtranserase (EC 2.8.1.1), encoded by AV641_RS02225.
- 3 H2O + 3 NADP + H2S <-> 3 NADPH + 3 H+ + Sulfite in the cytosol. hydrogen-sulfide:NADP+ oxidoreductase (EC 1.8.1.2, 1.8.2.2), encoded by AV641_RS10775.
- 3-phosphoadenylylsulfate + trdrd -> Adenosine 3-5-bisphosphate + H+ + Sulfite + trdox in the cytosol. adenosine 3',5'-bisphosphate,sulfite:oxidized-thioredoxin oxidoreductase (3'-phosphoadenosine-5'-phosphosulfate -forming) (EC 1.8.4.8), encoded by AV641_RS06275.
- O2 + FMNH2 + methanesulfonate -> H2O + FMN + Formaldehyde + H+ + Sulfite in the cytosol. FMNH2-dependent monooxygenase (methanesulfonate) (EC 1.14.14.34), encoded by AV641_RS01080.

Subsystem: Sulfur metabolism